. (ModelSEED/MicrobiomeNotebooks): Purine metabolism
Organism: Intestinibacter bartlettii DSM 16795
62 reactions and 48 genes.
The model file names no subsystems; reactions are grouped by the subsystem or pathway that their identifiers have in BiGG, VMH, KEGG or MetaCyc, so a group may be only a fragment of its pathway.

- H2O + XTP -> PPi + 2 H+ + XMP in the cytosol. XTP pyrophosphohydrolase (EC 3.6.1.-, 3.6.1.19, 3.6.1.66), encoded by ABMLLK_11910.
- H2O + ATP + L-Glutamine + XMP -> PPi + AMP + L-Glutamate + 3 H+ + GMP in the cytosol. Xanthosine-5'-phosphate:L-glutamine amido-ligase (AMP-forming) (EC 6.3.5.2), encoded by ABMLLK_12645 or ABMLLK_12645.
- H2O + GMP -> Phosphate + Guanosine in the cytosol. Guanosine 5'-monophosphate phosphohydrolase (EC 3.1.3.5), encoded by ABMLLK_03830 or ABMLLK_01045 or ABMLLK_05630 or ABMLLK_10660.
- Phosphate + Guanosine <-> Guanine + Ribose 1-phosphate in the cytosol. guanosine:phosphate alpha-D-ribosyltransferase (EC 2.4.2.1, 2.4.2.15), encoded by ABMLLK_06980.
- PRPP + Guanine -> PPi + H+ + GMP in the cytosol. GMP:diphosphate 5-phospho-alpha-D-ribosyltransferase (EC 2.4.2.22, 2.4.2.7, 2.4.2.8), encoded by ABMLLK_04165 or ABMLLK_11695.
- ATP + H+ + GMP <-> ADP + GDP in the cytosol. ATP:GMP phosphotransferase (EC 2.7.4.8), encoded by ABMLLK_09150.
- Phosphate + Deoxyguanosine <-> Guanine + deoxyribose-1-phosphate in the cytosol. Deoxyguanosine:orthophosphate ribosyltransferase (EC 2.4.2.1, 2.4.2.4), encoded by ABMLLK_06980.
- H2O + H+ + Guanine -> NH3 + XAN in the cytosol. Guanine aminohydrolase (EC 3.5.4.3), encoded by ABMLLK_03870.
- PRPP + XAN -> PPi + H+ + XMP in the cytosol. XMP:pyrophosphate phosphoribosyltransferase (EC 2.4.2.22, 2.4.2.8), encoded by ABMLLK_08155.
- H2O + XMP -> Phosphate + Xanthosine in the cytosol. Xanthosine 5'-phosphate phosphohydrolase (EC 3.1.3.5), encoded by ABMLLK_03830 or ABMLLK_01045 or ABMLLK_05630 or ABMLLK_10660.
- Phosphate + Xanthosine <-> XAN + Ribose 1-phosphate in the cytosol. Xanthosine:orthophosphate ribosyltransferase (EC 2.4.2.-, 2.4.2.1), encoded by ABMLLK_06980.
- Phosphate + Inosine <-> HYXN + Ribose 1-phosphate in the cytosol. inosine:phosphate alpha-D-ribosyltransferase (EC 2.4.2.1, 2.4.2.15), encoded by ABMLLK_06980.
- PRPP + HYXN -> PPi + H+ + IMP in the cytosol. IMP:diphosphate phospho-D-ribosyltransferase (EC 2.4.2.8), encoded by ABMLLK_04165 or ABMLLK_11695.
- GTP + L-Aspartate + IMP -> Phosphate + GDP + 2 H+ + Adenylosuccinate in the cytosol. IMP:L-aspartate ligase (GDP-forming) (EC 6.3.4.4), encoded by ABMLLK_13880.
- Adenylosuccinate <-> AMP + Fumarate in the cytosol. N6-(1,2-dicarboxyethyl)AMP AMP-lyase (fumarate-forming) (EC 4.3.2.2), encoded by ABMLLK_08325 or ABMLLK_08325.
- SAICAR <-> H+ + Fumarate + AICAR in the cytosol. 1-(5'-Phosphoribosyl)-5-amino-4-(N-succinocarboxamide)-imidazole AMP-lyase (EC 4.3.2.2), encoded by ABMLLK_08325.
- PPi + H+ + AICAR <-> PRPP + 5-Amino-4-imidazolecarboxyamide in the cytosol. 1-(5'-Phosphoribosyl)-5-amino-4-imidazolecarboxamide:pyrophosphate phosphoribosyltransferase (EC 2.4.2.7), encoded by ABMLLK_02570.
- PRPP + Adenine -> PPi + AMP + H+ in the cytosol. AMP:diphosphate phospho-D-ribosyltransferase (EC 2.4.2.7, 2.4.2.8), encoded by ABMLLK_02570.
- H2O + L-Glutamine + PRPP -> PPi + L-Glutamate + H+ + 5-Phosphoribosylamine in the cytosol. 5-phosphoribosylamine:diphosphate phospho-alpha-D-ribosyltransferase (glutamate-amidating) (EC 2.4.2.14), encoded by ABMLLK_12485.
- ATP + Glycine + 5-Phosphoribosylamine -> ADP + Phosphate + H+ + GAR in the cytosol. 5-Phospho-D-ribosylamine:glycine ligase (ADP-forming) (EC 6.3.4.13), encoded by ABMLLK_12470.
- 10-Formyltetrahydrofolate + GAR <-> H+ + Tetrahydrofolate + N-Formyl-GAR in the cytosol. 10-Formyltetrahydrofolate:5'-phosphoribosylglycinamide formyltransferase (EC 2.1.2.2), encoded by ABMLLK_12475.
- 10-Formyltetrahydrofolate + AICAR <-> Tetrahydrofolate + FAICAR in the cytosol. 10-Formyltetrahydrofolate:5'-phosphoribosyl-5-amino-4-imidazolecarboxamide formyltransferase (EC 2.1.2.3), encoded by ABMLLK_13405.
- H2O + IMP <-> FAICAR in the cytosol. IMP 1,2-hydrolase (decyclizing) (EC 2.1.2.3, 3.5.4.10), encoded by ABMLLK_13410.
- H2O + ATP + L-Glutamine + N-Formyl-GAR -> ADP + Phosphate + L-Glutamate + H+ + 5'-Phosphoribosylformylglycinamidine in the cytosol. 5'-Phosphoribosylformylglycinamide:L-glutamine amido-ligase (ADP-forming) (EC 6.3.5.3), encoded by ABMLLK_12465 and ABMLLK_12465.
- ATP + 5'-Phosphoribosylformylglycinamidine -> ADP + Phosphate + H+ + AIR in the cytosol. 2-(Formamido)-N1-(5-phosphoribosyl)acetamidine cyclo-ligase (ADP-forming) (EC 6.3.3.1), encoded by ABMLLK_12480.
- H2O + IMP -> Phosphate + Inosine in the cytosol. Inosine 5'-monophosphate phosphohydrolase (EC 3.1.3.5, 3.1.3.99), encoded by ABMLLK_03830 or ABMLLK_01045 or ABMLLK_05630 or ABMLLK_10660.
- H2O + NAD + IMP <-> NADH + H+ + XMP in the cytosol. IMP:NAD+ oxidoreductase (EC 1.1.1.205), encoded by ABMLLK_12650.
- Phosphate + Deoxyinosine <-> HYXN + deoxyribose-1-phosphate in the cytosol. Deoxyinosine:orthophosphate ribosyltransferase (EC 2.4.2.1, 2.4.2.4), encoded by ABMLLK_06980.
- Phosphate + Deoxyadenosine <-> Adenine + deoxyribose-1-phosphate in the cytosol. Deoxyadenosine:orthophosphate ribosyltransferase (EC 2.4.2.1), encoded by ABMLLK_06980.
- Phosphate + Adenosine <-> Adenine + Ribose 1-phosphate in the cytosol. Adenosine:phosphate alpha-D-ribosyltransferase (EC 2.4.2.1), encoded by ABMLLK_06980.
- H2O + ITP -> PPi + 2 H+ + IMP in the cytosol. Inosine 5'-triphosphate pyrophosphohydrolase (EC 3.6.1.-, 3.6.1.19, 3.6.1.8), encoded by ABMLLK_11910.
- ATP + AMP + H+ <-> 2 ADP in the cytosol. ATP:AMP phosphotransferase (EC 2.7.4.3), encoded by ABMLLK_13495.
- GTP + trdrd -> H2O + dGTP + trdox in the cytosol. 2'-Deoxyguanosine 5'-triphosphate:oxydized-thioredoxin 2'-oxidoreductase (EC 1.17.4.2), encoded by ABMLLK_12295 or ABMLLK_13325.
- Pyruvate + dGTP <-> Phosphoenolpyruvate + H+ + dGDP in the cytosol. dGTP:pyruvate 2-O-phosphotransferase (EC 2.7.1.40), encoded by ABMLLK_09070 or ABMLLK_10355 or ABMLLK_11980.
- Pyruvate + dATP <-> Phosphoenolpyruvate + H+ + dADP in the cytosol. dATP:pyruvate 2-O-phosphotransferase (EC 2.7.1.40), encoded by ABMLLK_09070 or ABMLLK_10355 or ABMLLK_11980.
- ATP + H+ + dAMP <-> ADP + dADP in the cytosol. ATP:dAMP phosphotransferase (EC 2.7.4.11, 2.7.4.3), encoded by ABMLLK_13495.
- ATP + H+ + dGMP <-> ADP + dGDP in the cytosol. ATP:(d)GMP phosphotransferase (EC 2.7.4.12, 2.7.4.8), encoded by ABMLLK_09150.
- H2O + dGTP -> PPi + 2 H+ + dGMP in the cytosol. 2'-Deoxyguanosine 5'-triphosphate diphosphohydrolase (EC 3.6.1.-, 3.6.1.19), encoded by ABMLLK_01015.
- H2O + dGMP -> Phosphate + Deoxyguanosine in the cytosol. 2'-Deoxyguanosine 5'-monophosphate phosphohydrolase (EC 3.1.3.5), encoded by ABMLLK_03830 or ABMLLK_01045 or ABMLLK_05630 or ABMLLK_10660.
- H2O + AMP -> Phosphate + Adenosine in the cytosol. Adenosine 5'-monophosphate phosphohydrolase (EC 3.1.3.5), encoded by ABMLLK_03830.
- H2O + AppppA <-> ATP + AMP + H+ in the cytosol. P1,P4-bis(5'-adenosyl)-tetraphosphate adenylohydrolase (EC 3.6.1.17, 3.6.1.61), encoded by ABMLLK_12000.
- 5-phosphoribosyl-5-carboxyaminoimidazole <-> 5'-Phosphoribosyl-4-carboxy-5-aminoimidazole in the cytosol. 5-carboxyamino-1-(5-phospho-D-ribosyl)imidazole carboxymutase (EC 5.4.99.18), encoded by ABMLLK_12495.
- ATP + L-Aspartate + 5'-Phosphoribosyl-4-carboxy-5-aminoimidazole -> ADP + Phosphate + H+ + SAICAR in the cytosol. 1-(5-Phosphoribosyl)-5-amino-4-carboxyimidazole:L-aspartate ligase (ADP-forming) (EC 6.3.2.6), encoded by ABMLLK_12490.
- H2O + ADPribose -> AMP + 2 H+ + ribose-5-phosphate in the cytosol. ADPribose ribophosphohydrolase (EC 3.6.1.-, 3.6.1.13, 3.6.1.21), encoded by ABMLLK_07855 or ABMLLK_08810.
- ADP + trdrd -> H2O + dADP + trdox in the cytosol. 2'-Deoxyadenosine 5'-diphosphate:oxidized-thioredoxin 2'-oxidoreductase (EC 1.17.4.1), encoded by ABMLLK_03570 or ABMLLK_03575.
- Pyruvate + GTP -> GDP + Phosphoenolpyruvate + H+ in the cytosol. GTP:pyruvate 2-O-phosphotransferase (EC 2.7.1.40), encoded by ABMLLK_09070 or ABMLLK_10355 or ABMLLK_11980.
- ATP + GTP -> AMP + 2 H+ + Guanosine 5'-triphosphate,3'-diphosphate in the cytosol. ATP:GTP 3'-diphosphotransferase (EC 2.7.6.5), encoded by ABMLLK_02575 or ABMLLK_01560 or ABMLLK_03940 or ABMLLK_05035 or ABMLLK_10365.
- H2O + Guanosine 5'-triphosphate,3'-diphosphate -> Phosphate + H+ + Guanosine 3',5'-bis(diphosphate) in the cytosol. Guanosine 3'-diphosphate 5'-triphosphate 5'-phosphohydrolase (EC 3.6.1.11, 3.6.1.40), encoded by ABMLLK_05630 or ABMLLK_10660.
- H2O + Guanosine 3',5'-bis(diphosphate) -> PPi + GDP in the cytosol. guanosine-3',5'-bis(diphosphate) 3'-diphosphohydrolase (EC 3.1.7.2), encoded by ABMLLK_02575 or ABMLLK_05035.
- ATP -> PPi + H+ + cAMP in the cytosol. ATP diphosphate-lyase (cyclizing; 3',5'-cyclic-AMP-forming) (EC 4.6.1.1), encoded by ABMLLK_08000.
- H2O + 2',3'-Cyclic AMP -> H+ + 3'-AMP in the cytosol. 2',3'-Cyclic AMP 3'-nucleotidohydrolase (EC 3.1.4.16), encoded by ABMLLK_11255.
- H2O + 2',3'-Cyclic GMP -> H+ + Gp in the cytosol. 2',3'-Cyclic GMP 3'-nucleotidohydrolase (EC 3.1.4.16), encoded by ABMLLK_11255.
- H2O + GTP -> Phosphate + GDP + H+ in the cytosol. GTP phosphohydrolase (vesicle-releasing) (EC 3.6.1.15, 3.6.1.5, 3.6.5.1), encoded by ABMLLK_09095.
- H2O + dAMP -> Phosphate + Deoxyadenosine in the cytosol. 2'-Deoxyadenosine 5'-monophosphate phosphohydrolase (EC 3.1.3.5), encoded by ABMLLK_03830 or ABMLLK_01045 or ABMLLK_05630 or ABMLLK_10660.
- H2O + GTP -> PPi + 2 H+ + GMP in the cytosol. GTP diphosphohydrolase (diphosphate-forming) (EC 3.6.1.19, 3.6.1.8), encoded by ABMLLK_01015.
- GDP + trdrd -> H2O + dGDP + trdox in the cytosol. 2'-Deoxyguanosine 5'-diphosphate:oxidized-thioredoxin 2'-oxidoreductase (EC 1.17.4.1), encoded by ABMLLK_05130 or ABMLLK_06725 or ABMLLK_07160 or (ABMLLK_03570 and ABMLLK_03575).
- H2O + ATP -> PPi + AMP + 2 H+ in the cytosol. ATP diphosphohydrolase (diphosphate-forming) (EC 3.6.1.8), encoded by ABMLLK_01015.
- H2O + dITP -> PPi + 2 H+ + dIMP in the cytosol. 2'-Deoxyinosine-5'-triphosphate pyrophosphohydrolase (EC 3.6.1.-, 3.6.1.19), encoded by ABMLLK_11910.
- ATP + trdrd -> H2O + dATP + trdox in the cytosol. 2'-Deoxyadenosine 5'-triphosphate:oxydized-thioredoxin 2'-oxidoreductase (EC 1.17.4.2), encoded by ABMLLK_12295 or ABMLLK_13325.
- 5-Hydroxy-2-oxo-4-ureido-2,5-dihydro-1H-imidazole-5-carboxylate -> CO2 + (R)-Allantoin in the cytosol. rxn04457, no gene assigned.
- ATP + H2O -> ADP + Phosphate + H+ in the cytosol. ATP hydrolysis (EC 3.6.1.15, 3.6.1.3, 3.6.1.5), no gene assigned.
- ATP + GDP -> ADP + GTP in the cytosol. ATP:GDP phosphotransferase (EC 2.7.4.6), no gene assigned.

Genes: ABMLLK_04165, ABMLLK_11695, ABMLLK_06980, ABMLLK_08325, ABMLLK_02570, ABMLLK_11910, ABMLLK_02575, ABMLLK_05035, ABMLLK_13495, ABMLLK_03830, ABMLLK_01045, ABMLLK_05630, ABMLLK_10660, ABMLLK_09070, ABMLLK_10355, ABMLLK_11980, ABMLLK_12645, ABMLLK_12295, ABMLLK_13325, ABMLLK_12485, ABMLLK_13880, ABMLLK_09150, ABMLLK_12000, ABMLLK_12490, ABMLLK_08155, ABMLLK_13410, ABMLLK_12495, ABMLLK_07855, ABMLLK_08810, ABMLLK_12470, ABMLLK_03570, ABMLLK_03575, ABMLLK_01560, ABMLLK_03940, ABMLLK_10365, ABMLLK_08000, ABMLLK_12480, ABMLLK_13405, ABMLLK_11255, ABMLLK_12650, ABMLLK_09095, ABMLLK_01015, ABMLLK_12465, ABMLLK_05130, ABMLLK_06725, ABMLLK_07160, ABMLLK_03870, ABMLLK_12475